EMBL GEMs Cohnella laeviribosi DSM 21336: Galactose metabolism
Organism: Cohnella laeviribosi DSM 21336
4 reactions and 3 genes.
The model file names no subsystems; reactions are grouped by the subsystem or pathway that their identifiers have in BiGG, VMH, KEGG or MetaCyc, so a group may be only a fragment of its pathway.

- Alpha-D-Galactose 1-phosphate + H+ + UTP <=> Diphosphate + UDPgalactose in the cytosol. Galactose 1 phosphate uridylyltransferase (EC 2.7.7.64), encoded by WP_019006221.1.
- H2O + Raffinose => D-Galactose + Sucrose in the cytosol. Raffinose galactohydrolase (EC 3.2.1.22), encoded by WP_083932128.1.
- H2O + Tryptophanyl-beta-D-glucuronide => D-Glucuronate + H+ + L-Tryptophan in the cytosol. Beta-glucuronidase (tryptophanyl), encoded by WP_026298195.1.
- L-Tryptophan + UDP-D-glucuronate <=> UDP + Tryptophanyl-beta-D-glucuronide in the cytosol. Glucuronosyltransferase (tryptophanyl), no gene assigned.

Genes: WP_019006221.1, WP_026298195.1, WP_083932128.1